Exchange and demand reactions in an organism or community that the file does not name
Subsystem of B_fragilis_HM_710 (behzadk/ParaGEM), a genome-scale metabolic model of an organism or community that the file does not name. It holds 142 reactions.

Boundary reactions, extracellular space, both ways: D-Glucose; H2O; 1,4-alpha-D-glucan; H+; 2-Phosphoglycolate; L-Leucine; 3'-AMP; 3'-cmp; 3'-GMP; 3 Hydroxyphenylacetic acid; 3'-UMP; 4-Hydroxybenzoate; L-Alanine; Chloride; L-Arabinose; Alpha-L-Arabinan (3 subunits); L Arabinitol; 4-Aminobutanoate; Acetaldehyde; N-Acetyl-D-glucosamine 1-phosphate; Acetate; Choline; Phosphate; Adenosine; Inosine; Ammonium; Adenine; L-Malate; L-Asparagine; D-Alanine; L-Glutamine; L-Arginine; Allantoin; Cys-Gly; Maltose; Maltotriose; Starch n=1200 repeat units (300 repeat units amylose, 900 repeat units amylopectin, corresponds to potatoe starch); Amylose (n=300 repeat units, alpha-1,4-glc); D Arabinose; Fe3+; Ornithine; L-Aspartate; Potassium; L-Proline; Cellobiose; Methanol; Butyrate (n-C4:0); Calcium; Choline sulfate; Citrate; Magnesium; Mn2+; Co2+; Zinc; Succinate; CO2; Cu2+; L-Glutamate; Cytidine; Deoxyadenosine; Deoxyinosine; Decanoate (n-C10:0); Deoxycytidine; Deoxyguanosine; D-Lactate; Deoxyuridine; Phosphoethanolamine KDO(2)-lipid (A); D-Galacturonate; Ethanolamine; Ethanol; H2; Fe2+; Enterochelin; Fe-enterobactin; L-Fucose; Fumarate; Sn-Glycero-3-phosphoethanolamine; D-Galactose; Galactomannan(n=4 repeat units mannose, alpha-1,4 man); Galactomannan (n=600 repeat units mannose, alpha-1,4 man); Galactomannan(n=6 repeat units mannose, alpha-1,4 man); Galactitol; D-Glucosamine; Reduced glutathione; D-Glucuronate; Beta-1,3/1,4-glucan (Barley, n=6, Glc beta1->3,4 Glc); Beta-1,3/1,4-glucan (Barley, n=4, Glc beta1->3,4 Glc); Glycine betaine; Glycolate; Glycogen (n=1500 repeat units) (glc alpha 1,4/6 glc); Glycerol; Guanosine; Oxidized glutathione; Hydrogen peroxide; Guanine; Hydrogen sulfide; L-Histidine; 4-Hydroxyphenylacetate; Hypoxanthine; Lactose; L-Lactate; Laminaribiose; Laminarin (n=30 repeat units, beta -1,3 glc); Maltohexaose; Maltotetraose; Mannotetraose; Melibiose; L-Methionine Sulfoxide; L-methionine-R-sulfoxide; NMN; Nitrite; Nitrate; Uridine; Undecaprenyl diphosphate galactose-rhamnose-mannose-abequose-acetyl; Octanoate (n-C8:0); Phenylacetic acid; Propionate (n-C3:0); L-Prolinylglycine; Pullulan (n=1200 repeat units, alpha-1,4 and alph-1,6 bounds); Sulfate; Raffinose; Spermidine; Urea; D-Ribose; Salmochelin-S4-Fe-III; Salmochelin-S4; D-Sorbitol; Sulfur; D-tartrate; Thymidine; Toluene; Tetradecenoate (n-C14:1); Uracil; Xanthine; Xanthosine; Xylan (4 backbone units, 1 glcur side chain); Xylotriose; D-Xylose; Xylobiose.
Boundary reactions, cytosol, leaves the system: 4-Hydroxy-benzyl alcohol; 5'-deoxyribose; Lipoate (protein bound).